KBase model GCF_000478885.1: Citrate cycle (TCA cycle)
Organism: Adlercreutzia equolifaciens DSM 19450
7 reactions and 4 genes.
The model file names no subsystems; reactions are grouped by the subsystem or pathway that their identifiers have in BiGG, VMH, KEGG or MetaCyc, so a group may be only a fragment of its pathway.

reaction | equation | compartment | EC | gene rule | PMID
rxn00799_c0: (S)-malate hydro-lyase (fumarate-forming) | L-Malate <=> H2O + Fumarate | cytosol | 4.2.1.2 | AEQU_RS06950 | -
rxn01387_c0: Isocitrate:NADP+ oxidoreductase (decarboxylating) | NADP + Isocitrate <=> NADPH + H+ + Oxalosuccinate | cytosol | 1.1.1.42 | AEQU_RS02780 | -
rxn00199_c0: oxalosuccinate carboxy-lyase (2-oxoglutarate-forming) | H+ + Oxalosuccinate => CO2 + 2-Oxoglutarate | cytosol | 1.1.1.42, 4.1.1.- | AEQU_RS02780 | -
rxn01388_c0: isocitrate hydro-lyase (cis-aconitate-forming) | Isocitrate <=> H2O + cis-Aconitate | cytosol | 4.2.1.3 | acnA [AEQU_RS01515] | -
rxn00974_c0: citrate hydro-lyase (cis-aconitate-forming) | Citrate <=> H2O + cis-Aconitate | cytosol | 4.2.1.3, 4.2.1.4 | acnA [AEQU_RS01515] | -
rxn00250_c0: Pyruvate:carbon-dioxide ligase (ADP-forming) | ATP + Pyruvate + H2CO3 => ADP + Phosphate + Oxaloacetate + H+ | cytosol | 6.4.1.1 | - | -
rxn00256_c0: acetyl-CoA:oxaloacetate C-acetyltransferase (thioester-hydrolysing) | H2O + Acetyl-CoA + Oxaloacetate => CoA + H+ + Citrate | cytosol | 2.3.3.1, 2.3.3.16, 2.3.3.3 | AEQU_RS10285 | -

Genes: AEQU_RS02780, AEQU_RS06950, acnA, AEQU_RS10285